A KEGG organism pathway
Organism: Solanum pennellii (Eukaryotes > Plants > Eudicots > Nightshade family) (part 5 of 5)
The steps and any description are KEGG's general ones. This genome's genes are matched to them by orthology.

## Further reactions
  O-Succinyl-L-homoserine <=> Succinate + L-Cystathionine. O-Succinyl-L-homoserine + L-Cysteine <=> L-Cystathionine + Succinate (R03260, EC 2.5.1.48). Catalysed by cystathionine gamma-synthase: 107011046.
  Succinate <=> Succinyl-CoA. GTP + Succinate + CoA <=> GDP + Orthophosphate + Succinyl-CoA (R00432, EC 6.2.1.4). Catalysed by succinyl-CoA synthetase alpha subunit: 107008301, 107011837; succinyl-CoA synthetase beta subunit: 107023519.
  Succinate <=> Succinyl-CoA. ITP + Succinate + CoA <=> IDP + Orthophosphate + Succinyl-CoA (R00727, EC 6.2.1.4). Catalysed by succinyl-CoA synthetase alpha subunit: 107008301, 107011837; succinyl-CoA synthetase beta subunit: 107023519.
  Succinate <=> Fumarate. Quinone + Succinate <=> Hydroquinone + Fumarate (R02164, EC 1.3.5.1). Catalysed by succinate dehydrogenase (ubiquinone) flavoprotein subunit: 107011073; succinate dehydrogenase (ubiquinone) iron-sulfur subunit: 107011638, 107017398, 107017406; succinate dehydrogenase (ubiquinone) cytochrome b560 subunit: sdh3 (34926000); succinate dehydrogenase (ubiquinone) subunit 4: sdh4 (34925978).
  O-Phospho-L-homoserine <=> L-Cystathionine. O-Phospho-L-homoserine + L-Cysteine <=> L-Cystathionine + Orthophosphate (R13363, EC 2.5.1.160). Catalysed by plant cystathionine gamma-synthase: 107011046.
  L-Threonine <=> Glycine. L-Threonine <=> Glycine + Acetaldehyde (R00751, EC 4.1.2.48). Catalysed by threonine aldolase: 107015676.
  L-Threonine <=> 2-Oxobutanoate. L-Threonine <=> 2-Oxobutanoate + Ammonia (R00996, EC 4.3.1.19). Catalysed by threonine dehydratase: 107001633, 107002306, 107029285.
  Daidzein <=> 2'-Hydroxydaidzein. Daidzein + [Reduced NADPH---hemoprotein reductase] + Oxygen <=> 2'-Hydroxydaidzein + [Oxidized NADPH---hemoprotein reductase] + H2O (R06606, EC 1.14.14.90). Catalysed by isoflavone/4'-methoxyisoflavone 2'-hydroxylase: 107011466.
  Pseudobaptigenin <=> 2',7-Dihydroxy-4',5'-methylenedioxyisoflavone. Pseudobaptigenin + [Reduced NADPH---hemoprotein reductase] + Oxygen <=> 2',7-Dihydroxy-4',5'-methylenedioxyisoflavone + [Oxidized NADPH---hemoprotein reductase] + H2O (R07746, EC 1.14.14.90). Catalysed by isoflavone/4'-methoxyisoflavone 2'-hydroxylase: 107011466.
  9-cis-Violaxanthin <=> 9'-cis-Neoxanthin (R06951, EC 5.3.99.9). Catalysed by neoxanthin synthase: 107023247.
  Abscisate <=> 8'-Hydroxyabscisate. Abscisate + [Reduced NADPH---hemoprotein reductase] + Oxygen <=> 8'-Hydroxyabscisate + [Oxidized NADPH---hemoprotein reductase] + H2O (R07202, EC 1.14.14.137). Catalysed by (+)-abscisic acid 8'-hydroxylase: 107010117, 107016113, 107026984, 107027299.
  dTDP-L-rhamnose <=> dTDP-4-oxo-6-deoxy-D-glucose. dTDP-L-rhamnose + NADP+ <=> dTDP-4-oxo-6-deoxy-D-glucose + NADPH + H+ (R08935, EC 1.1.1.-). Catalysed by 3,5-epimerase/4-reductase: 107028846.
  Geranyl diphosphate <=> Myrcene. Geranyl diphosphate <=> Myrcene + Diphosphate (R02009, EC 4.2.3.15). Catalysed by (-)-camphene/tricyclene/(4S)-limonene/myrcene synthase: 107012939, 107012948.
  Geranyl diphosphate <=> (S)-Limonene. Geranyl diphosphate <=> (S)-Limonene + Diphosphate (R02013, EC 4.2.3.16). Catalysed by (-)-camphene/tricyclene/(4S)-limonene/myrcene synthase: 107012939, 107012948.
  (6E)-8-Hydroxygeraniol <=> (6E)-8-Oxogeranial. (6E)-8-Hydroxygeraniol + 2 NADP+ <=> (6E)-8-Oxogeranial + 2 NADPH + 2 H+ (R08499, EC 1.1.1.324). Catalysed by 8-hydroxygeraniol dehydrogenase: 107003304, 107003351, 107003484, 107004699, 107004886.
  Geranyl diphosphate <=> all-trans-Nonaprenyl diphosphate. Geranyl diphosphate + 7 Isopentenyl diphosphate <=> all-trans-Nonaprenyl diphosphate + 7 Diphosphate (R09250, EC 2.5.1.84). Catalysed by all-trans-nonaprenyl-diphosphate synthase: 107026209.
  delta-Carotene <=> epsilon-Carotene (R07840, EC 5.5.1.18). Catalysed by lycopene epsilon-cyclase: 107007293.
  beta-Carotene <=> 9-cis-beta-Carotene (R10282, EC 5.2.1.14). Catalysed by beta-carotene isomerase: 107030862.
  9-cis-beta-Carotene <=> 9-cis-10'-Apo-beta-carotenal. 9-cis-beta-Carotene + Oxygen <=> 9-cis-10'-Apo-beta-carotenal + beta-Ionone (R10557, EC 1.13.11.68). Catalysed by 9-cis-beta-carotene 9',10'-cleaving dioxygenase: 107030636.
  9-cis-10'-Apo-beta-carotenal <=> Carlactone. 9-cis-10'-Apo-beta-carotenal + 2 Oxygen <=> Carlactone + (2E,4E,6E)-7-Hydroxy-4-methylhepta-2,4,6-trienal (R10558, EC 1.13.11.69). Catalysed by carlactone synthase / all-trans-10'-apo-beta-carotenal 13,14-cleaving dioxygenase: 107028115.
  Links Echinenone and 3'-Hydroxyechinenone. Echinenone + 2 Reduced ferredoxin + H+ + Oxygen <=> 3'-Hydroxyechinenone + 2 Oxidized ferredoxin + H2O (R07561, EC 1.14.15.24). Catalysed by beta-carotene 3-hydroxylase: 107012889, 107023761.
  Links 3'-Hydroxyechinenone and Adonixanthin. 3'-Hydroxyechinenone + 2 Reduced ferredoxin + H+ + Oxygen <=> Adonixanthin + 2 Oxidized ferredoxin + H2O (R07569, EC 1.14.15.24). Catalysed by beta-carotene 3-hydroxylase: 107012889, 107023761.
  Echinenone <=> 3-Hydroxyechinenone. Echinenone + 2 Reduced ferredoxin + H+ + Oxygen <=> 3-Hydroxyechinenone + 2 Oxidized ferredoxin + H2O (R07562, EC 1.14.15.24). Catalysed by beta-carotene 3-hydroxylase: 107012889, 107023761.
  3-Hydroxyechinenone <=> Adonixanthin. 3-Hydroxyechinenone + 2 Reduced ferredoxin + H+ + Oxygen <=> Adonixanthin + 2 Oxidized ferredoxin + H2O (R07570, EC 1.14.15.24). Catalysed by beta-carotene 3-hydroxylase: 107012889, 107023761.
  Violaxanthin <=> Neoxanthin (R06948, EC 5.3.99.9). Catalysed by neoxanthin synthase: 107023247.
  Dihydrokaempferol <=> Taxifolin. Dihydrokaempferol + [Reduced NADPH---hemoprotein reductase] + Oxygen <=> Taxifolin + [Oxidized NADPH---hemoprotein reductase] + H2O (R03124, EC 1.14.14.81, 1.14.14.82). Catalysed by flavonoid 3'-monooxygenase: F3'H; flavonoid 3',5'-hydroxylase: F3'5'H.
  Dihydrokaempferol <=> Kaempferol. Dihydrokaempferol + 2-Oxoglutarate + Oxygen <=> Kaempferol + Succinate + CO2 + H2O (R03126, EC 1.14.20.6). Catalysed by flavonol synthase: 107004995.
  Kaempferol <=> Quercetin. Kaempferol + [Reduced NADPH---hemoprotein reductase] + Oxygen <=> Quercetin + [Oxidized NADPH---hemoprotein reductase] + H2O (R06538, EC 1.14.14.81, 1.14.14.82). Catalysed by flavonoid 3'-monooxygenase: F3'H; flavonoid 3',5'-hydroxylase: F3'5'H.
  Kaempferol 3-O-glucoside <=> Kaempferol-3-O-rutinoside. Kaempferol 3-O-glucoside + UDP-L-rhamnose <=> Kaempferol-3-O-rutinoside + UDP (R12046, EC 2.4.1.159). Catalysed by flavonol-3-O-glucoside L-rhamnosyltransferase: 107031550.
  cis-3,4-Leucopelargonidin <=> Dihydrokaempferol. cis-3,4-Leucopelargonidin + 2-Oxoglutarate + Oxygen <=> Dihydrokaempferol + Succinate + CO2 + H2O (R06540, EC 1.14.20.4). Catalysed by anthocyanidin synthase: ANS.
  cis-3,4-Leucopelargonidin <=> Afzelechin. cis-3,4-Leucopelargonidin + NADPH + H+ <=> Afzelechin + NADP+ + H2O (R06615, EC 1.17.1.3). Catalysed by leucoanthocyanidin reductase: 114077302.
  Pelargonidin <=> Pelargonidin 3-O-glucoside. Pelargonidin + UDP-glucose <=> Pelargonidin 3-O-glucoside + UDP (R06534, EC 2.4.1.115). Catalysed by anthocyanidin 3-O-glucosyltransferase: 107002755, 107025544.
  Fe-coproporphyrin III <=> Coproporphyrin III. Fe-coproporphyrin III + 2 H+ <=> Coproporphyrin III + Fe2+ (R11329, EC 4.99.1.9). Catalysed by protoporphyrin/coproporphyrin ferrochelatase: 107020268, 107028737, 107028978.
  Aminofructose 6-phosphate <=> Iminoerythrose 4-phosphate. Aminofructose 6-phosphate + D-Ribose 5-phosphate <=> Iminoerythrose 4-phosphate + Sedoheptulose 7-phosphate (R06590, EC 2.2.1.1). Catalysed by transketolase: 107002155, 107020409.
  Cadaverine <=> 5-Aminopentanal. Cadaverine + H2O + Oxygen <=> 5-Aminopentanal + Ammonia + Hydrogen peroxide (R06740, EC 1.4.3.21). Catalysed by primary-amine oxidase: 107012994, 107020357, 107022669, 107027112, 107028398, 107030474, 107030611.
  AMP <=> ADP. ADP + H2O <=> AMP + Orthophosphate (R00122, EC 3.6.1.5). Catalysed by apyrase: 107020755; apyrase: 107007410, 107008956, 107010762, 107028796, 107030775.
  AMP <=> ADP. ATP + AMP <=> 2 ADP (R00127, EC 2.7.4.3). Catalysed by adenylate kinase: 107004912, 107007230, 107011339, 107014451, 107014582, 107018108, 107018682, 107023112, 107031645; adenylate kinase: 107003239, 107022744.
  AMP <=> IMP. AMP + H2O <=> IMP + Ammonia (R00181, EC 3.5.4.6). Catalysed by AMP deaminase: 107018519, 107031248.
  IMP <=> 1-(5'-Phosphoribosyl)-5-formamido-4-imidazolecarboxamide. IMP + H2O <=> 1-(5'-Phosphoribosyl)-5-formamido-4-imidazolecarboxamide (R01127, EC 3.5.4.10). Catalysed by phosphoribosylaminoimidazolecarboxamide formyltransferase / IMP cyclohydrolase: 107028770.
  IMP <=> Xanthosine 5'-phosphate. IMP + NAD+ + H2O <=> Xanthosine 5'-phosphate + NADH + H+ (R01130, EC 1.1.1.205). Catalysed by IMP dehydrogenase: 107002282.
  Xanthosine 5'-phosphate <=> Xanthine. Xanthosine 5'-phosphate + Diphosphate <=> Xanthine + 5-Phospho-alpha-D-ribose 1-diphosphate (R02142, EC 2.4.2.8). Catalysed by hypoxanthine phosphoribosyltransferase: 107016083.
  Xanthosine 5'-phosphate <=> Xanthosine. Xanthosine 5'-phosphate + H2O <=> Xanthosine + Orthophosphate (R02719, EC 3.1.3.5). Catalysed by 5'/3'-nucleotidase: 107015123, 107021838, 107022577, 107023071, 107029256.
  L-Asparagine <=> L-Aspartate. L-Asparagine + H2O <=> L-Aspartate + Ammonia (R00485, EC 3.5.1.1). Catalysed by L-asparaginase / beta-aspartyl-peptidase: 107014645, 107016092, 107021407.
  Sulfate <=> Adenylyl sulfate. ATP + Sulfate <=> Diphosphate + Adenylyl sulfate (R00529, EC 2.7.7.4). Catalysed by 3'-phosphoadenosine 5'-phosphosulfate synthase: 107014437, 107014438, 107031359.
  L-Asparagine <=> L-Aspartate. ATP + L-Aspartate + L-Glutamine + H2O <=> AMP + Diphosphate + L-Asparagine + L-Glutamate (R00578, EC 6.3.5.4). Catalysed by asparagine synthase (glutamine-hydrolysing): 107018117, 107023391.
  N-Acetylornithine <=> L-Ornithine. N-Acetylornithine + H2O <=> Acetate + L-Ornithine (R00669, EC 3.5.1.14, 3.5.1.16). Catalysed by acetylornithine deacetylase: 107026690, 107026910, 107026911; aminoacylase: 107005038, 107027000.
  (S)-Lactate <=> Pyruvate. (S)-Lactate + NAD+ <=> Pyruvate + NADH + H+ (R00703, EC 1.1.1.27). Catalysed by L-lactate dehydrogenase: 107027161, 107027989.
  Ethanol <=> Acetaldehyde. Ethanol + NADP+ <=> Acetaldehyde + NADPH + H+ (R00746, EC 1.1.1.2). Catalysed by alcohol dehydrogenase (NADP+): 107029195, 107030686.
  Ethanol <=> Acetaldehyde. Ethanol + NAD+ <=> Acetaldehyde + NADH + H+ (R00754, EC 1.1.1.1). Catalysed by alcohol dehydrogenase: 107021143, 107026678, 107031985; S-(hydroxymethyl)glutathione dehydrogenase / alcohol dehydrogenase: 107002967, 107005347, 107012913, 107015605, 107017212, 107017227, 107017243, 107031395; alcohol dehydrogenase class-P: 107021143, 107026678, 107031985, 107016240, 107021607.
  5-Phosphoribosylamine <=> 5-Phospho-alpha-D-ribose 1-diphosphate. 5-Phosphoribosylamine + Diphosphate + L-Glutamate <=> L-Glutamine + 5-Phospho-alpha-D-ribose 1-diphosphate + H2O (R01072, EC 2.4.2.14). Catalysed by amidophosphoribosyltransferase: 107003635, 107006526.
  L-Leucine <=> 4-Methyl-2-oxopentanoate. L-Leucine + 2-Oxoglutarate <=> 4-Methyl-2-oxopentanoate + L-Glutamate (R01090, EC 2.6.1.42). Catalysed by branched-chain amino acid aminotransferase: 107005297, 107011649, 107012900, 107015985, 107017181, 107024433.
  Butanoyl-CoA <=> Crotonoyl-CoA. Butanoyl-CoA + FAD <=> FADH2 + Crotonoyl-CoA (R01175, EC 1.3.3.6, 1.3.8.7). Catalysed by acyl-CoA oxidase: 107002420, 107018106, 107027356, 107028569, 107031900, 107031907; acyl-CoA dehydrogenase: 107005202, 107020529.
  L-Asparagine <=> 3-Cyano-L-alanine. L-Asparagine <=> 3-Cyano-L-alanine + H2O (R01267, EC 3.5.5.4, 4.2.1.65). Catalysed by beta-cyano-L-alanine hydratase/nitrilase: 107004945.
  alpha-D-Glucose <=> beta-D-Glucose (R01602, EC 5.1.3.3). Catalysed by aldose 1-epimerase: 107008723, 107008724, 107008725, 107008977, 107009249, 107012201, 107012293, 107027100.
  beta-D-Glucose <=> beta-D-Glucose 6-phosphate. ATP + beta-D-Glucose <=> ADP + beta-D-Glucose 6-phosphate (R01600, EC 2.7.1.1). Catalysed by hexokinase: 107003275, 107007676, 107009599, 107014676, 107018433, 107021200.
  alpha-D-Glucose <=> alpha-D-Glucose 6-phosphate. ATP + alpha-D-Glucose <=> ADP + alpha-D-Glucose 6-phosphate (R01786, EC 2.7.1.1). Catalysed by hexokinase: 107003275, 107007676, 107009599, 107014676, 107018433, 107021200.
  (S)-3-Hydroxybutanoyl-CoA <=> Acetoacetyl-CoA. (S)-3-Hydroxybutanoyl-CoA + NAD+ <=> Acetoacetyl-CoA + NADH + H+ (R01975, EC 1.1.1.35). Catalysed by enoyl-CoA hydratase/3-hydroxyacyl-CoA dehydrogenase: 107007255, 107007290, 107023510, 107026420, 107027206, 107027328, 107028200.
  2-Hexaprenyl-3-methyl-5-hydroxy-6-methoxy-1,4-benzoquinone <=> Ubiquinone-6. 2-Hexaprenyl-3-methyl-5-hydroxy-6-methoxy-1,4-benzoquinone + S-Adenosyl-L-methionine <=> Ubiquinone-6 + S-Adenosyl-L-homocysteine (R02175, EC 2.1.1.64). Catalysed by polyprenyldihydroxybenzoate methyltransferase / 3-demethylubiquinol 3-O-methyltransferase: 107024527.
  N-Acetylornithine <=> N-Acetyl-L-glutamate 5-semialdehyde. N-Acetylornithine + 2-Oxoglutarate <=> N-Acetyl-L-glutamate 5-semialdehyde + L-Glutamate (R02283, EC 2.6.1.11). Catalysed by acetylornithine aminotransferase: 107028629.
  Cinnamaldehyde <=> Cinnamoyl-CoA. Cinnamaldehyde + CoA + NADP+ <=> Cinnamoyl-CoA + NADPH + H+ (R02506, EC 1.2.1.44). Catalysed by cinnamoyl-CoA reductase: 107008093, 107012453, 107017318, 107023856.
  (+)-Neomenthol <=> (-)-Menthone. (+)-Neomenthol + NADP+ <=> (-)-Menthone + NADPH + H+ (R02548, EC 1.1.1.208). Catalysed by (+)-neomenthol dehydrogenase: 107001783, 107003024, 107005950, 107005959, 107008432, 107008445, 107008501, 114073840.
  Prunasin <=> Mandelonitrile. Prunasin + H2O <=> Mandelonitrile + D-Glucose (R02558, EC 3.2.1.21). Catalysed by beta-glucosidase: 107004880, 107014575, 107024880, 107025946, 107029593, 107029594; beta-glucosidase: 107004055, 107004069, 107008330, 107015268, 107018059, 107021465, 107021466, 107023124, 107023572, 107023690; beta-glucosidase: 107005835, 107010940, 107010941, 107010943, 107012971, 107014337, 107025444, 107026460.
  Long-chain acyl-CoA <=> Long-chain fatty acid. Long-chain acyl-CoA + H2O <=> Long-chain fatty acid + CoA (R09450, EC 3.1.2.2). Catalysed by acyl-coenzyme A thioesterase 1/2/4: 107008813, 107024421.
  Long-chain acyl-CoA <=> Wax ester (R09474, EC 2.3.1.20). Catalysed by diacylglycerol/phytol O-acyltransferase: 107003665, 107011014.
  Long-chain acyl-CoA <=> Long-chain alcohol. Long-chain acyl-CoA + 2 NADPH + 2 H+ <=> Long-chain alcohol + 2 NADP+ + CoA (R10104, EC 1.2.1.84). Catalysed by alcohol-forming fatty acyl-CoA reductase: 107003293, 107003449, 107003483, 107008500, 107012297, 107022484, 107023758, 107029830, 107030609.
  Long-chain alcohol <=> Wax ester. Long-chain acyl-CoA + Long-chain alcohol <=> CoA + Wax ester (R13459, EC 2.3.1.75). Catalysed by long-chain-alcohol O-fatty-acyltransferase: 107022659, 107025323, 107025378.
  Tropine <=> Tropinone. Tropine + NADP+ <=> Tropinone + NADPH + H+ (R02832, EC 1.1.1.206). Catalysed by tropinone reductase I: 107012325, 107012924, 107017193, 107021721, 107022681, 107023765, 107029382, 107029472, 107030622, 107030717, 107032344, 107032514.
  Tropinone <=> Pseudotropine. Tropinone + NADPH + H+ <=> Pseudotropine + NADP+ (R06734, EC 1.1.1.236). Catalysed by tropinone reductase II: 107018368.
  Prunasin <=> Amygdalin. Prunasin + D-Glucose <=> Amygdalin + H2O (R02985, EC 3.2.1.21). Catalysed by beta-glucosidase: 107004880, 107014575, 107024880, 107025946, 107029593, 107029594; beta-glucosidase: 107004055, 107004069, 107008330, 107015268, 107018059, 107021465, 107021466, 107023124, 107023572, 107023690; beta-glucosidase: 107005835, 107010940, 107010941, 107010943, 107012971, 107014337, 107025444, 107026460.
  (S)-3-Hydroxybutanoyl-CoA <=> Crotonoyl-CoA. (S)-3-Hydroxybutanoyl-CoA <=> Crotonoyl-CoA + H2O (R03026, EC 4.2.1.17). Catalysed by enoyl-CoA hydratase: 107008002; enoyl-CoA hydratase/3-hydroxyacyl-CoA dehydrogenase: 107007255, 107007290, 107023510, 107026420, 107027206, 107027328, 107028200.
  (S)-2-Methylbutanoyl-CoA <=> 2-Methylbut-2-enoyl-CoA. (S)-2-Methylbutanoyl-CoA + Acceptor <=> 2-Methylbut-2-enoyl-CoA + Reduced acceptor (R03172, EC 1.3.8.7). Catalysed by acyl-CoA dehydrogenase: 107005202, 107020529.
  Links (S)-2-Methylbutanoyl-CoA and CoA. (S)-2-Methylbutanoyl-CoA + Enzyme N6-(dihydrolipoyl)lysine <=> CoA + [Dihydrolipoyllysine-residue (2-methylpropanoyl)transferase] S-(2-methylbutanoyl)dihydrolipoyllysine (R03174, EC 2.3.1.168). Catalysed by 2-oxoisovalerate dehydrogenase E2 component (dihydrolipoyl transacylase): 107008310.
  Lathosterol <=> 5alpha-Cholest-8-en-3beta-ol (R03353, EC 5.3.3.5). Catalysed by cholestenol Delta-isomerase: 107023447.
  (3Z)-Phytochromobilin <=> Biliverdin. (3Z)-Phytochromobilin + 2 Oxidized ferredoxin <=> Biliverdin + 2 Reduced ferredoxin (R03678, EC 1.3.7.4). Catalysed by phytochromobilin:ferredoxin oxidoreductase: 107008239.
  5-Phosphoribosylamine <=> 5'-Phosphoribosylglycinamide. ATP + 5-Phosphoribosylamine + Glycine <=> ADP + Orthophosphate + 5'-Phosphoribosylglycinamide (R04144, EC 6.3.4.13). Catalysed by phosphoribosylamine---glycine ligase: 107008516.
  5'-Phosphoribosylglycinamide <=> 5'-Phosphoribosyl-N-formylglycinamide. 10-Formyltetrahydrofolate + 5'-Phosphoribosylglycinamide <=> Tetrahydrofolate + 5'-Phosphoribosyl-N-formylglycinamide (R04325, EC 2.1.2.2). Catalysed by phosphoribosylglycinamide formyltransferase: 107003188.
  5'-Phosphoribosyl-N-formylglycinamide <=> 2-(Formamido)-N1-(5'-phosphoribosyl)acetamidine. ATP + 5'-Phosphoribosyl-N-formylglycinamide + L-Glutamine + H2O <=> ADP + Orthophosphate + 2-(Formamido)-N1-(5'-phosphoribosyl)acetamidine + L-Glutamate (R04463, EC 6.3.5.3). Catalysed by phosphoribosylformylglycinamidine synthase: 107010963.
  2-(Formamido)-N1-(5'-phosphoribosyl)acetamidine <=> Aminoimidazole ribotide. ATP + 2-(Formamido)-N1-(5'-phosphoribosyl)acetamidine <=> ADP + Orthophosphate + Aminoimidazole ribotide (R04208, EC 6.3.3.1). Catalysed by phosphoribosylformylglycinamidine cyclo-ligase: 107018110.
  1-(5-Phospho-D-ribosyl)-5-amino-4-imidazolecarboxylate <=> Aminoimidazole ribotide. 1-(5-Phospho-D-ribosyl)-5-amino-4-imidazolecarboxylate <=> Aminoimidazole ribotide + CO2 (R04209, EC 4.1.1.21). Catalysed by phosphoribosylaminoimidazole carboxylase: 107004897.
  1-(5-Phospho-D-ribosyl)-5-amino-4-imidazolecarboxylate <=> 1-(5'-Phosphoribosyl)-5-amino-4-(N-succinocarboxamide)-imidazole. ATP + 1-(5-Phospho-D-ribosyl)-5-amino-4-imidazolecarboxylate + L-Aspartate <=> ADP + Orthophosphate + 1-(5'-Phosphoribosyl)-5-amino-4-(N-succinocarboxamide)-imidazole (R04591, EC 6.3.2.6). Catalysed by phosphoribosylaminoimidazole-succinocarboxamide synthase: 107007978.
  1-(5'-Phosphoribosyl)-5-amino-4-(N-succinocarboxamide)-imidazole <=> 1-(5'-Phosphoribosyl)-5-amino-4-imidazolecarboxamide. 1-(5'-Phosphoribosyl)-5-amino-4-(N-succinocarboxamide)-imidazole <=> Fumarate + 1-(5'-Phosphoribosyl)-5-amino-4-imidazolecarboxamide (R04559, EC 4.3.2.2). Catalysed by adenylosuccinate lyase: 107025824.
  1-(5'-Phosphoribosyl)-5-amino-4-imidazolecarboxamide <=> 1-(5'-Phosphoribosyl)-5-formamido-4-imidazolecarboxamide. 10-Formyltetrahydrofolate + 1-(5'-Phosphoribosyl)-5-amino-4-imidazolecarboxamide <=> Tetrahydrofolate + 1-(5'-Phosphoribosyl)-5-formamido-4-imidazolecarboxamide (R04560, EC 2.1.2.3). Catalysed by phosphoribosylaminoimidazolecarboxamide formyltransferase / IMP cyclohydrolase: 107028770.
  (2S,3S)-3-Hydroxy-2-methylbutanoyl-CoA <=> 2-Methylbut-2-enoyl-CoA. (2S,3S)-3-Hydroxy-2-methylbutanoyl-CoA <=> 2-Methylbut-2-enoyl-CoA + H2O (R04204, EC 4.2.1.17). Catalysed by enoyl-CoA hydratase: 107008002.
  (-)-Jasmonic acid <=> Methyl jasmonate. S-Adenosyl-L-methionine + (-)-Jasmonic acid <=> S-Adenosyl-L-homocysteine + Methyl jasmonate (R05759, EC 2.1.1.141). Catalysed by jasmonate O-methyltransferase: 107017327.
  Divinyl chlorophyllide a <=> Chlorophyllide. Divinyl chlorophyllide a + NADPH + H+ <=> Chlorophyllide + NADP+ (R06272, EC 1.3.1.75). Catalysed by divinyl chlorophyllide a 8-vinyl-reductase: 107007940.
  Chlorophyllide <=> Protochlorophyllide. Chlorophyllide + NADP+ <=> Protochlorophyllide + NADPH + H+ (R03845, EC 1.3.1.33). Catalysed by protochlorophyllide reductase: 107002266, 107007153, 107025879.
  Protochlorophyllide <=> Divinylprotochlorophyllide. Divinylprotochlorophyllide + NADPH + H+ <=> Protochlorophyllide + NADP+ (R06896, EC 1.3.1.75). Catalysed by divinyl chlorophyllide a 8-vinyl-reductase: 107007940.
  Chlorophyllide <=> Chlorophyll a. Chlorophyll a + H2O <=> Chlorophyllide + Phytol (R05618, EC 3.1.1.14). Catalysed by chlorophyllase: 107005311, 107021195, 107030576.
  Chlorophyll a <=> Pheophytin a. Chlorophyll a + 2 H+ <=> Pheophytin a + Magnesium cation (R08584, EC 4.99.1.10). Catalysed by magnesium dechelatase: 107006840, 107018015, 107027953.
  Chlorophyllide <=> Chlorophyll a. Chlorophyllide + Phytyl diphosphate <=> Chlorophyll a + Diphosphate (R06284, EC 2.5.1.62). Catalysed by chlorophyll/bacteriochlorophyll a synthase: 107031547.
  Chlorophyllide <=> 7(1)-Hydroxychlorophyllide a. Chlorophyllide + Oxygen + NADPH + H+ <=> 7(1)-Hydroxychlorophyllide a + H2O + NADP+ (R08203, EC 1.14.13.122). Catalysed by chlorophyllide a oxygenase: 107004538, 107023313.
  7(1)-Hydroxychlorophyllide a <=> Chlorophyllide b. 7(1)-Hydroxychlorophyllide a + Oxygen + NADPH + H+ <=> Chlorophyllide b + 2 H2O + NADP+ (R08204, EC 1.14.13.122). Catalysed by chlorophyllide a oxygenase: 107004538, 107023313.
  Chlorophyllide b <=> Chlorophyll b. Chlorophyllide b + Phytyl diphosphate <=> Chlorophyll b + Diphosphate (R09067, EC 2.5.1.62). Catalysed by chlorophyll/bacteriochlorophyll a synthase: 107031547.
  Chlorophyll b <=> 7(1)-Hydroxychlorophyll a. 7(1)-Hydroxychlorophyll a + NAD+ <=> Chlorophyll b + NADH + H+ (R09069, EC 1.1.1.294). Catalysed by chlorophyll(ide) b reductase: 107020324, 107026113.
  7(1)-Hydroxychlorophyll a <=> Chlorophyll a. 7(1)-Hydroxychlorophyll a + 2 Reduced ferredoxin + 2 H+ <=> Chlorophyll a + 2 Oxidized ferredoxin + H2O (R09071, EC 1.17.7.2). Catalysed by 7-hydroxymethyl chlorophyll a reductase: 107031364.
  Chlorophyll b <=> 7(1)-Hydroxychlorophyll a. 7(1)-Hydroxychlorophyll a + NADP+ <=> Chlorophyll b + NADPH + H+ (R09070, EC 1.1.1.294). Catalysed by chlorophyll(ide) b reductase: 107020324, 107026113.
  Chlorophyllide b <=> Chlorophyll b. Chlorophyll b + H2O <=> Chlorophyllide b + Phytol (R09068, EC 3.1.1.14). Catalysed by chlorophyllase: 107005311, 107021195, 107030576.
  7(1)-Hydroxychlorophyllide a <=> Chlorophyllide b. 7(1)-Hydroxychlorophyllide a + NAD+ <=> Chlorophyllide b + NADH + H+ (R08914, EC 1.1.1.294). Catalysed by chlorophyll(ide) b reductase: 107020324, 107026113.
  7(1)-Hydroxychlorophyllide a <=> Chlorophyllide b. 7(1)-Hydroxychlorophyllide a + NADP+ <=> Chlorophyllide b + NADPH + H+ (R08915, EC 1.1.1.294). Catalysed by chlorophyll(ide) b reductase: 107020324, 107026113.
  Chlorophyllide <=> Pheophorbide a. Chlorophyllide + 2 H+ <=> Pheophorbide a + Magnesium cation (R09033, EC 4.99.1.10). Catalysed by magnesium dechelatase: 107006840, 107018015, 107027953.
  Pheophorbide a <=> Red chlorophyll catabolite. Pheophorbide a + 2 Reduced ferredoxin + 2 H+ + Oxygen <=> Red chlorophyll catabolite + 2 Oxidized ferredoxin (R08921, EC 1.14.15.17). Catalysed by pheophorbide a oxygenase: 107004514.
  Bacteriochlorophyllide a <=> Geranylgeranyl bacteriochlorophyllide a. Geranylgeranyl diphosphate + Bacteriochlorophyllide a <=> Geranylgeranyl bacteriochlorophyllide a + Diphosphate (R11514, EC 2.5.1.133). Catalysed by chlorophyll/bacteriochlorophyll a synthase: 107031547.
  Divinyl chlorophyllide a <=> Divinylprotochlorophyllide. Divinyl chlorophyllide a + NADP+ <=> Divinylprotochlorophyllide + NADPH + H+ (R06286, EC 1.3.1.33). Catalysed by protochlorophyllide reductase: 107002266, 107007153, 107025879.
  (-)-Epiafzelechin <=> Pelargonidin. (-)-Epiafzelechin + 2 NADP+ <=> Pelargonidin + 2 NADPH + H+ (R06541, EC 1.3.1.77). Catalysed by anthocyanidin reductase: 107012467.
  (-)-Epicatechin <=> Cyanidin. (-)-Epicatechin + 2 NADP+ <=> Cyanidin + 2 NADPH + H+ (R06542, EC 1.3.1.77). Catalysed by anthocyanidin reductase: 107012467.
  Cyanidin <=> Leucocyanidin. Cyanidin + Succinate + CO2 + 2 H2O <=> Leucocyanidin + 2-Oxoglutarate + Oxygen + H+ (R05036, EC 1.14.20.4). Catalysed by anthocyanidin synthase: ANS.
  Leucocyanidin <=> Taxifolin. Leucocyanidin + NADP+ <=> Taxifolin + NADPH + H+ (R03636, EC 1.1.1.219). Catalysed by bifunctional dihydroflavonol 4-reductase/flavanone 4-reductase: DFR.
  Leucocyanidin <=> Taxifolin. Leucocyanidin + 2-Oxoglutarate + Oxygen <=> Taxifolin + Succinate + CO2 + H2O (R05723, EC 1.14.20.4). Catalysed by anthocyanidin synthase: ANS.
  Leucocyanidin <=> (+)-Catechin. Leucocyanidin + NADPH + H+ <=> (+)-Catechin + NADP+ + H2O (R06532, EC 1.17.1.3). Catalysed by leucoanthocyanidin reductase: 114077302.
  Cyanidin <=> Cyanidin 3-O-glucoside. Cyanidin + UDP-glucose <=> Cyanidin 3-O-glucoside + UDP (R06535, EC 2.4.1.115). Catalysed by anthocyanidin 3-O-glucosyltransferase: 107002755, 107025544.
  (-)-Epigallocatechin <=> Delphinidin. (-)-Epigallocatechin + 2 NADP+ <=> Delphinidin + 2 NADPH + H+ (R06543, EC 1.3.1.77). Catalysed by anthocyanidin reductase: 107012467.
  Delphinidin <=> Leucodelphinidin. Delphinidin + Succinate + CO2 + 2 H2O <=> Leucodelphinidin + 2-Oxoglutarate + Oxygen + H+ (R05037, EC 1.14.20.4). Catalysed by anthocyanidin synthase: ANS.
  Leucodelphinidin <=> Dihydromyricetin. Leucodelphinidin + NADP+ <=> Dihydromyricetin + NADPH + H+ (R05038, EC 1.1.1.219). Catalysed by bifunctional dihydroflavonol 4-reductase/flavanone 4-reductase: DFR.
  Leucodelphinidin <=> (+)-Gallocatechin. Leucodelphinidin + NADPH + H+ <=> (+)-Gallocatechin + NADP+ + H2O (R06533, EC 1.17.1.3). Catalysed by leucoanthocyanidin reductase: 114077302.
  Delphinidin <=> Delphinidin 3-O-glucoside. Delphinidin + UDP-glucose <=> Delphinidin 3-O-glucoside + UDP (R06536, EC 2.4.1.115). Catalysed by anthocyanidin 3-O-glucosyltransferase: 107002755, 107025544.
  Nicotine <=> Nornicotine (R06738). Catalysed by nicotine N-demethylase: 107015992, 107016383.
  Lathosterol <=> 7-Dehydrocholesterol. Lathosterol + 2 Ferrocytochrome b5 + Oxygen + 2 H+ <=> 7-Dehydrocholesterol + 2 Ferricytochrome b5 + 2 H2O (R07215, EC 1.14.19.20). Catalysed by Delta7-sterol 5-desaturase: 107008645, 107010781, 107011506.
  1,7-Dimethylxanthine <=> 1,7-Dimethyluric acid. 1,7-Dimethylxanthine + Oxygen + H2O <=> 1,7-Dimethyluric acid + Hydrogen peroxide (R07977, EC 1.17.3.2). Catalysed by xanthine dehydrogenase/oxidase: 107004608, 107005062.
  Primary fluorescent chlorophyll catabolite <=> Red chlorophyll catabolite. Primary fluorescent chlorophyll catabolite + 2 Oxidized ferredoxin <=> Red chlorophyll catabolite + 2 Reduced ferredoxin + 2 H+ (R09032, EC 1.3.7.12). Catalysed by red chlorophyll catabolite reductase: 107014711.
  Long-chain aldehyde <=> Alkane. Long-chain aldehyde <=> Alkane + CO (R09466, EC 4.1.99.5). Catalysed by aldehyde decarbonylase: 107005221, 107005457, 107006895, 107008221, 107008222, 107012912, 107014415, 107014566, 107025013, 107026120.
  (2E,6E)-Farnesol <=> trans,trans-Farnesyl phosphate. (2E,6E)-Farnesol + CTP <=> trans,trans-Farnesyl phosphate + CDP (R09849, EC 2.7.1.216). Catalysed by farnesol kinase: 107029162.
  (+)-Secoisolariciresinol <=> (-)-Lariciresinol. (+)-Secoisolariciresinol + NADP+ <=> (-)-Lariciresinol + NADPH + H+ (R10228, EC 1.23.1.4). Catalysed by pinoresinol/lariciresinol reductase: 107021294, 107021639.
  (-)-Lariciresinol <=> (-)-Pinoresinol. (-)-Lariciresinol + NADP+ <=> (-)-Pinoresinol + NADPH + H+ (R10227, EC 1.23.1.3). Catalysed by pinoresinol/lariciresinol reductase: 107021294, 107021639.
  (2E,6E)-Farnesol <=> 2-trans,6-trans-Farnesal. (2E,6E)-Farnesol + NAD+ <=> 2-trans,6-trans-Farnesal + NADH + H+ (R10412, EC 1.1.1.354). Catalysed by NAD+-dependent farnesol dehydrogenase: 107005370.
  Very-long-chain (3R)-3-hydroxyacyl-CoA <=> Very-long-chain 3-oxoacyl-CoA. Very-long-chain (3R)-3-hydroxyacyl-CoA + NADP+ <=> Very-long-chain 3-oxoacyl-CoA + NADPH + H+ (R10826, EC 1.1.1.330). Catalysed by 17beta-estradiol 17-dehydrogenase / very-long-chain 3-oxoacyl-CoA reductase: 107010971, 107018940.
  Very-long-chain (3R)-3-hydroxyacyl-CoA <=> Very-long-chain trans-2,3-dehydroacyl-CoA. Very-long-chain (3R)-3-hydroxyacyl-CoA <=> Very-long-chain trans-2,3-dehydroacyl-CoA + H2O (R10827, EC 4.2.1.134). Catalysed by very-long-chain (3R)-3-hydroxyacyl-CoA dehydratase: 107004641, 107018380.
  Very-long-chain trans-2,3-dehydroacyl-CoA <=> Very-long-chain acyl-CoA. Very-long-chain acyl-CoA + NADP+ <=> Very-long-chain trans-2,3-dehydroacyl-CoA + NADPH + H+ (R10828, EC 1.3.1.93). Catalysed by very-long-chain enoyl-CoA reductase: 107020319.
  Bacteriochlorophyll a <=> Geranylgeranyl bacteriochlorophyllide a. Bacteriochlorophyll a + 3 NADP+ <=> Geranylgeranyl bacteriochlorophyllide a + 3 NADPH + 3 H+ (R11226, EC 1.3.1.111). Catalysed by geranylgeranyl diphosphate/geranylgeranyl-bacteriochlorophyllide a reductase: 107012756, 107014180.
  Dihydro-4-coumaroyl-CoA <=> Phloretin. Dihydro-4-coumaroyl-CoA + 3 Malonyl-CoA <=> Phloretin + 4 CoA + 3 CO2 (R12117, EC 2.3.1.74). Catalysed by chalcone synthase: 107006636, CHS2, 107020878, 107031578.
  9-Hydroxy-12-oxo-10(E),15(Z)-octadecadienoic acid <=> 9-Hydroxy-12-oxo-15(Z)-octadecenoic acid. 9-Hydroxy-12-oxo-10(E),15(Z)-octadecadienoic acid + NADPH + H+ <=> 9-Hydroxy-12-oxo-15(Z)-octadecenoic acid + NADP+ (R12141, EC 1.3.1.-). Catalysed by chloroplastic oxoene reductase: 107029132, 107030646, 107031128, 107031130.
  Phenyllactate <=> Phenyllactylglucose. Phenyllactate + UDP-glucose <=> Phenyllactylglucose + UDP (R12916, EC 2.4.1.399). Catalysed by phenyllactate glucosyltransferase: 107028035.
  Phenyllactylglucose + Tropine <=> Littorine. Tropine + Phenyllactylglucose <=> Littorine + D-Glucose (R08432, EC 2.4.1.400). Catalysed by littorine synthase: 107018611.
  4-(1-Methyl-2-pyrrolidinyl)-3-oxobutanoate <=> Tropinone. 4-(1-Methyl-2-pyrrolidinyl)-3-oxobutanoate + [Reduced NADPH---hemoprotein reductase] + Oxygen <=> Ecgonone + [Oxidized NADPH---hemoprotein reductase] + 2 H2O (R13546, EC 1.14.14.194). Catalysed by ecgonone synthase: 107001763, 107032483.
  Links (11R)-Carlactonoic acid and (11R)-Methyl carlactonoate. (11R)-Carlactonoic acid + S-Adenosyl-L-methionine <=> (11R)-Methyl carlactonoate + S-Adenosyl-L-homocysteine (R13561, EC 2.1.1.-). Catalysed by carlactonoate methyltransferase: 107009204.
  Links (11R)-Methyl carlactonoate and (11R)-Hydroxymethyl carlactonoate. (11R)-Methyl carlactonoate + 2-Oxoglutarate + Oxygen <=> (11R)-Hydroxymethyl carlactonoate + Succinate + CO2 (R13562, EC 1.14.11.-). Catalysed by methylcarlactonoate oxidoreductase: 107013410.
  UDP-glucose <=> D-Glucose 1-phosphate. UDP-glucose + H2O <=> UMP + D-Glucose 1-phosphate (R00287, EC 3.6.1.9). Catalysed by ectonucleotide pyrophosphatase/phosphodiesterase family member 1/3: 107024026.
  UDP-glucose <=> D-Glucose 1-phosphate. UTP + D-Glucose 1-phosphate <=> Diphosphate + UDP-glucose (R00289, EC 2.7.7.64, 2.7.7.9). Catalysed by UTP--glucose-1-phosphate uridylyltransferase: 107004775, 107007860, 107018863; UDP-sugar pyrophosphorylase: 107018439.
  UDP-glucose <=> Amylose. UDP-glucose + Amylose <=> UDP + Amylose (R00292, EC 2.4.1.242). Catalysed by granule-bound starch synthase: 107027917.
  D-Fructose <=> D-Fructose 6-phosphate. ATP + D-Fructose <=> ADP + D-Fructose 6-phosphate (R00760, EC 2.7.1.1, 2.7.1.4). Catalysed by hexokinase: 107003275, 107007676, 107009599, 107014676, 107018433, 107021200; fructokinase: 107004146, 107011487, 107012583, 107023080, 107032526.
  UDP-glucose <=> Sucrose 6'-phosphate. UDP-glucose + D-Fructose 6-phosphate <=> UDP + Sucrose 6'-phosphate (R00766, EC 2.4.1.14). Catalysed by sucrose-phosphate synthase: 107004626, 107025839, 107028888, 107031272.
  Sucrose 6'-phosphate <=> Sucrose. Sucrose 6'-phosphate + H2O <=> Sucrose + Orthophosphate (R00805, EC 3.1.3.24). Catalysed by sucrose-6-phosphatase: 107002529, 107009907.
  Sucrose <=> D-Fructose. Sucrose + H2O <=> D-Fructose + D-Glucose (R00801, EC 3.2.1.20, 3.2.1.26). Catalysed by alpha-glucosidase: 107009241, 107017896; beta-fructofuranosidase: 107001658, 107001722, 107014529, 107015392, 107023333, 107027292, 107029530, 107029797, 107031998, 107032067, 107032409; beta-fructofuranosidase: 107004475, 107004811, 107005081, 107008289, 107009180, 107009789, 107017758, 107023569.
  Sucrose <=> UDP-glucose. UDP-glucose + D-Fructose <=> UDP + Sucrose (R00806, EC 2.4.1.13). Catalysed by sucrose synthase: 107005525, 107010996, 107012422, 107026306, 107026596, 107029484.
  UDP-glucose <=> alpha,alpha'-Trehalose 6-phosphate. UDP-glucose + alpha-D-Glucose 6-phosphate <=> UDP + alpha,alpha'-Trehalose 6-phosphate (R02737, EC 2.4.1.15). Catalysed by trehalose 6-phosphate synthase/phosphatase: 107002576, 107004586, 107009051, 107011280, 107018222, 107020451, 107024143, 107025664, 107025941, 107028656.
  alpha,alpha'-Trehalose 6-phosphate <=> alpha,alpha-Trehalose. alpha,alpha'-Trehalose 6-phosphate + H2O <=> alpha,alpha-Trehalose + Orthophosphate (R02778, EC 3.1.3.12). Catalysed by trehalose 6-phosphate phosphatase: 107013774, 107015412, 107015762, 107016298, 107017079, 107018944, 107022632, 107027069; trehalose 6-phosphate synthase/phosphatase: 107002576, 107004586, 107009051, 107011280, 107018222, 107020451, 107024143, 107025664, 107025941, 107028656.
  Links UDP-glucose and UDP-6-sulfoquinovose. UDP-glucose + Sulfite <=> UDP-6-sulfoquinovose + H2O (R05775, EC 3.13.1.1). Catalysed by UDP-sulfoquinovose synthase: 107028543.
  (S)-3-Methyl-2-oxopentanoic acid + Enzyme N6-(lipoyl)lysine <=> [Dihydrolipoyllysine-residue (2-methylpropanoyl)transferase] S-(2-methylbutanoyl)dihydrolipoyllysine + CO2 (R04225, EC 1.2.4.4). Catalysed by 2-oxoisovalerate dehydrogenase E1 component subunit alpha: 107018340, 107020571, 107021536, 107022766; 2-oxoisovalerate dehydrogenase E1 component subunit beta: 107008312.
  4-(1-Methyl-2-pyrrolidinyl)-3-oxobutanoate <=> Tropinone (R06733). Catalysed by ecgonone synthase: 107001763, 107032483.
  Prephytoene diphosphate <=> all-trans-Phytoene + Diphosphate (R07270, EC 2.5.1.32). Catalysed by 15-cis-phytoene synthase: 107010993, 107014634, 107016405.
  Episterol + 2 Ferrocytochrome b5 + Oxygen + 2 H+ <=> 5,7,24(28)-Ergostatrienol + 2 Ferricytochrome b5 + 2 H2O (R07505). Catalysed by Delta7-sterol 5-desaturase: 107008645, 107010781, 107011506.
  Enzyme N6-(dihydrolipoyl)lysine + NAD+ <=> Enzyme N6-(lipoyl)lysine + NADH + H+ (R07618, EC 1.8.1.4). Catalysed by dihydrolipoyl dehydrogenase: 107002080, 107007335, 107020311, 107020411.

## Other genes on the map
  107005486: pyruvate, phosphate dikinase, chloroplastic [K01006; EC 2.7.9.1]
  107009317: pyruvate decarboxylase 1 [K01568; EC 4.1.1.1]
  107022972: pyruvate decarboxylase 2 isoform X1 [K01568; EC 4.1.1.1]
  107032099: pyruvate decarboxylase 1 [K01568; EC 4.1.1.1]
  107005133: N-carbamoylputrescine amidase [K12251; EC 3.5.1.53]
  107005553: cytochrome P450 734A1-like [K15639; EC 1.14.-.-]
  107012927: cytochrome P450 734A1-like [K15639; EC 1.14.-.-]
  107022976: cytochrome P450 734A1-like [K15639; EC 1.14.-.-]
  107026759: cytochrome P450 711A1 [K20771; EC 1.14.-.-]
  107009125: gamma-glutamyl peptidase 5-like [K22314; EC 3.4.19.16]
  107025647: gamma-glutamyl peptidase 3-like [K22314; EC 3.4.19.16]

The pathway described above: Biosynthesis of secondary metabolites - Solanum pennellii
KEGG pathway spen01110

## Modules complete in this genome
  Lysine biosynthesis, DAP aminotransferase pathway, aspartate => lysine (M00527)
  Tocopherol/tocotorienol biosynthesis, homogentisate + phytyl/geranylgeranyl-PP => tocopherol/tocotorienol (M00112)
  Jasmonic acid biosynthesis (M00113)
  Valine/isoleucine biosynthesis, pyruvate => valine / 2-oxobutanoate => isoleucine (M00019)
  Cysteine biosynthesis, serine => cysteine (M00021)
  Shikimate pathway, phosphoenolpyruvate + erythrose-4P => chorismate (M00022)
  Tryptophan biosynthesis, chorismate => tryptophan (M00023)
  Riboflavin biosynthesis, plants and bacteria, GTP => riboflavin/FMN/FAD (M00125)
  Ethylene biosynthesis, methionine => ethylene (M00368)
  C10-C20 isoprenoid biosynthesis, bacteria (M00364)
  C10-C20 isoprenoid biosynthesis, plants (M00366)
  Histidine biosynthesis, PRPP => histidine (M00026)
  Tyrosine biosynthesis, chorismate => arogenate => tyrosine (M00040)
  Flavanone biosynthesis, phenylalanine => naringenin (M00137)
  Flavonoid biosynthesis, naringenin => pelargonidin (M00138)
  Monolignol biosynthesis, phenylalanine/tyrosine => monolignol (M00039)
  Castasterone biosynthesis, plants, campesterol => castasterone (M00371)
  Glyoxylate cycle (M00012)
  Abscisic acid biosynthesis, plants, 9'-cis-neoxanthin/9-cis-violaxanthin => abscisic acid (M00372)
  Ascorbate biosynthesis, plants, fructose-6P => ascorbate (M00114)
  Threonine biosynthesis, aspartate => homoserine => threonine (M00018)
  Heme biosynthesis, plants and bacteria, glutamate => heme (M00121)
  C5 isoprenoid biosynthesis, mevalonate pathway (M00095)
  C5 isoprenoid biosynthesis, non-mevalonate pathway (M00096)
  Lycopene biosynthesis, geranylgeranyl-PP => lycopene (M00097)
  Photorespiration (M00532)
  Leucine biosynthesis, 2-oxoisovalerate => 2-oxoisocaproate (M00432)
  Phenylalanine biosynthesis, chorismate => arogenate => phenylalanine (M00910)
  Gibberellin A12 biosynthesis, plants, GAPP => GA12 (M00927)
  Phytosterol biosynthesis, squalene 2,3-epoxide => campesterol/sitosterol (M00917)
  Phylloquinone biosynthesis, chorismate (+ phytyl-PP) => phylloquinol (M00932)
  Plastoquinone biosynthesis, homogentisate + solanesyl-PP => plastoquinol (M00933)
  Melatonin biosynthesis, plants, tryptophan => serotonin => melatonin (M00936)
  Gibberellin A4/A1 biosynthesis, plants, GA12/GA53 => GA4/GA1 (M00928)
  Lutein biosynthesis, plants, lycopene => lutein (M01040)
  Xanthophyll cycle (M01046)
  Zeaxanthin biosynthesis, lycopene => beta-carotene => zeaxanthin (M01045)
